Biotin metabolism in Escherichia coli P0305260 12
Subsystem of AGORA2 Escherichia coli P0305260 12, a genome-scale metabolic model of Escherichia coli P0305260 12, version 2.01. It holds 17 reactions and 9 genes.

1. 8-amino-7-oxononanoate synthase, EC 2.3.1.47
   L-alanine + H+ + Pimeloyl-CoA ⇌ 8-Amino-7-oxononanoate + CO2 + CoA  (cytosol)

2. adenosylmethionine-8-amino-7-oxononanoate transaminase, EC 2.6.1.62
   8-Amino-7-oxononanoate + S-Adenosyl-L-methionine ⇌ S-Adenosyl-4-methylthio-2-oxobutanoate + 7,8-Diaminononanoate  (cytosol)
   Genes: 1116086.3.785.peg

3. dethiobiotin synthase, EC 6.3.3.3
   ATP + CO2 + 7,8-Diaminononanoate → ADP + Dethiobiotin + 3 H+ + phosphate  (cytosol)
   Genes: 1116086.3.1714.peg or 1116086.3.789.peg

4. Biotin synthase, EC 2.8.1.6
   S-Adenosyl-L-methionine + Dethiobiotin + Sulfur → Biotin + 5-Deoxyadenosine + H+ + L-methionine  (cytosol)
   Genes: 1116086.3.786.peg

5. Biotin sulfoxide reductase, EC 1.-.-.-
   d-biotin d-sulfoxide + H+ + NADH → Biotin + H2O + NAD+  (cytosol)
   Genes: ECP030526012_RS19070

6. Biotin sulfoxide reductase, EC 1.-.-.-
   d-biotin d-sulfoxide + H+ + NADPH → Biotin + H2O + NADP+  (cytosol)
   Genes: ECP030526012_RS19070

7. biotin-carboxyl-carrier-protein:carbon-dioxide ligase (ADP-forming)
   Holocarboxylase (biotin covalent bound to Lys residue of apoC) + ATP + Bicarbonate → ADP + Carboxybiotin-carboxyl-carrier protein + H+ + phosphate  (cytosol)
   Genes: ECP030526012_RS17595 and unknown gene and ECP030526012_RS24290 and ECP030526012_RS17590

8. Malonyl-CoA methyltransferase BioC, EC 2.1.1.197
   S-Adenosyl-L-methionine + Malonyl-CoA → S-Adenosyl-L-homocysteine + Malonyl-CoA methyl ester  (cytosol)

9. Malonyl-CoA condensation catalyzed by FabH
   H+ + Malonyl-[acyl-carrier protein] + Malonyl-CoA methyl ester → 3-ketoglutaryl-ACP methyl ester + CO2 + CoA  (cytosol)

10. 3-ketoacyl-ACP-reductase (FabG)
   3-ketoglutaryl-ACP methyl ester + H+ + NADPH → 3-hydroxyglutaryl-ACP methyl ester + NADP+  (cytosol)

11. 3-hydroxyacyl-ACP-dehydratase (FabZ)
   3-hydroxyglutaryl-ACP methyl ester → Enoylglutaryl-ACP methyl ester + H2O  (cytosol)

12. Enoyl-ACP-reductase (FabI)
   Enoylglutaryl-ACP methyl ester + H+ + NADPH → Glutaryl-ACP methyl ester + NADP+  (cytosol)

13. Glutaryl-ACP condensation catalyzed by FabB or FabF
   Glutaryl-ACP methyl ester + H+ + Malonyl-[acyl-carrier protein] → 3-ketopimeloyl-ACP methyl ester + acyl carrier protein + CO2  (cytosol)

14. 3-ketoacyl-ACP-reductase (FabG)
   3-ketopimeloyl-ACP methyl ester + H+ + NADPH → 3-hydroxypimeloyl-ACP methyl ester + NADP+  (cytosol)

15. 3-hydroxyacyl-ACP-dehydratase (FabZ)
   3-hydroxypimeloyl-ACP methyl ester → Enoylpimeloyl-ACP methyl ester + H2O  (cytosol)

16. Enoyl-ACP-reductase (FabI)
   Enoylpimeloyl-ACP methyl ester + H+ + NADPH → NADP+ + Pimeloyl-ACP methyl ester  (cytosol)

17. Cleavage of ester from pimeloyl-ACP methyl ester (BioH), EC 3.1.1.85
   H2O + Pimeloyl-ACP methyl ester → H+ + methanol + Pimeloyl-ACP  (cytosol)
   Genes: 1116086.3.3639_4.peg

Genes: 1116086.3.785.peg, ECP030526012_RS19070, ECP030526012_RS17595, ECP030526012_RS24290, ECP030526012_RS17590, 1116086.3.786.peg, 1116086.3.1714.peg, 1116086.3.789.peg, 1116086.3.3639_4.peg